Citric Acid Cycle in an organism or community that the file does not name
Subsystem of ModelinRefCondition_sqdg184_6_9_12_15_c (bgoli/cbmpy-dev), a genome-scale metabolic model of an organism or community that the file does not name. It holds 7 reactions.
The model file names no subsystems; reactions are grouped by the subsystem or pathway that their identifiers have in BiGG, VMH, KEGG or MetaCyc, so a group may be only a fragment of its pathway.

- NADP+ + Isocitrate → CO2 + NADPH + 2-Oxoglutarate in the cytosol. isocitrate dehydrogenase (NADP), no gene assigned.
- 2-Oxoglutarate + H+ → CO2 + Succinic semialdehyde in the cytosol. 2 oxoglutarate decarboxylase (EC 4.1.1.71), no gene assigned.
- Succinate [cytosol] + FAD [cytosol] ⇌ FADH2 [extracellular space] + Fumarate [cytosol]. Succinate dehydrogenase (EC 1.3.5.1), no gene assigned.
- H2O + Fumarate ⇌ L-Malate in the cytosol. fumarase (EC 4.2.1.2), no gene assigned.
- NAD+ + L-Malate ⇌ H+ + NADH + Oxaloacetate in the cytosol. malate dehydrogenase (EC 1.1.1.299, 1.1.1.37), no gene assigned.
- H2O + Acetyl-CoA + Oxaloacetate → H+ + CoA + Citrate in the cytosol. citrate synthase (EC 2.3.3.1, 2.3.3.16, 2.3.3.3), no gene assigned.
- ATP + CoA + Succinate ⇌ ADP + Phosphate + Succinyl-CoA in the cytosol. succinyl-CoA synthetase (ADP-forming) (EC 6.2.1.5), no gene assigned.